Atrazine degradation in Lacticaseibacillus camelliae DSM 22697 = JCM 13995
Subsystem of Lactobacillus camelliae DSM 22697 = JCM 13995 (Tjmoutinho/Lactobacillus), a genome-scale metabolic model of Lacticaseibacillus camelliae DSM 22697 = JCM 13995. It holds 4 reactions and 4 genes.
The model file names no subsystems; reactions are grouped by the subsystem or pathway that their identifiers have in BiGG, VMH, KEGG or MetaCyc, so a group may be only a fragment of its pathway.

1. rxn04779 (rxn04779_c), EC 3.5.4.-
   H2O + H+ + Cyromazine <-> NH3 + N-Cyclopropylammeline  (cytosol)
   Genes: 1423730_._3_._peg_._1017

2. rxn04780 (rxn04780_c), EC 3.5.4.-
   H2O + H+ + N-Cyclopropylammeline <-> NH3 + N-Cyclopropylammelide  (cytosol)
   Genes: 1423730_._3_._peg_._1017

3. rxn04781 (rxn04781_c), EC 3.5.4.-
   H2O + H+ + N-Cyclopropylammelide <-> Cyanuric acid + Cyclopropylamine  (cytosol)
   Genes: 1423730_._3_._peg_._1017

4. biuret amidohydrolase (rxn03849_c), EC 3.5.1.84
   H2O + Biuret <-> NH3 + Allophanate  (cytosol)
   Genes: 1423730_._3_._peg_._1935 or 1423730_._3_._peg_._1936 or 1423730_._3_._peg_._2032

Genes: 1423730_._3_._peg_._1017, 1423730_._3_._peg_._1935, 1423730_._3_._peg_._1936, 1423730_._3_._peg_._2032